One subsystem of AGORA2 Lactobacillus paracasei Lc 10, a genome-scale metabolic model of Lactobacillus paracasei Lc 10, version 2.01: 12 reactions and 18 genes.
Reactions are grouped by the subsystem they have in other AGORA2 strains.

- methanol + NAD+ <-> formaldehyde + H+ + NADH in the cytoplasm. Alcohol Dehydrogenase (Methanol) (EC 1.1.1.244), encoded by WP_004559729.1 or WP_003606089.1.
- Amide + H2O <-> R total + Ammonium in the cytoplasm. Amide hydrolase, encoded by LCALC10_RS05070 or LCALC10_RS08065 or WP_003604936.1 or WP_003605385.1 or WP_003606208.1 or WP_003583296.1.
- L-arginine + Glyceraldehyde 3-phosphate <-> H+ + L-N2-(2-Carboxyethyl)arginine + phosphate in the cytoplasm. D-Glyceraldehyde 3-phosphate phosphatase, encoded by WP_003567689.1 or LCALC10_RS01775.
- CO2 + H2O <-> H+ + Bicarbonate in the cytoplasm. Carboxylic Acid Dissociation (EC 4.2.1.1), encoded by LCALC10_RS10780 or WP_003604507.1.
- Peptidylproline-(Omega=0) <-> Peptidylproline-(Omega=180) in the cytoplasm. Peptidylproline Cis-Trans-Isomerase (EC 5.2.1.8), encoded by WP_003605827.1.
- 2-Hydroxymethylnaphthalene + NAD+ <-> 2-Naphthaldehyde + H+ + NADH in the cytoplasm. alcohol:NAD+ oxidoreductase, encoded by LCALC10_RS03420 or WP_003593500.1 or LCALC10_RS10185.
- 1-Hydroxymethylnaphthalene + NAD+ <-> 1-Naphthaldehyde + H+ + NADH in the cytoplasm. alcohol:NAD+ oxidoreductase, encoded by LCALC10_RS10185 or LCALC10_RS03420 or WP_003593500.1.
- Primary alcohol + NAD+ <-> Aldehyde + H+ + NADH in the cytoplasm. primary_alcohol:NAD+ oxidoreductase, encoded by WP_003593500.1 or LCALC10_RS03420 or LCALC10_RS10185.
- Hydrogen peroxide + methanol -> formaldehyde + 2 H2O in the cytoplasm. Peroxidase (Multiple Substrates) (EC 1.11.1.21, 1.11.1.6, 1.11.1.7), encoded by WP_003563657.1.
- Secondary alcohol + NAD+ <-> H+ + Ketone + NADH in the cytoplasm. Secondary_alcohol:NAD+ oxidoreductase, encoded by LCALC10_RS03420 or WP_003593500.1 or LCALC10_RS10185.
- D-tagatofuranose 6-phosphate(2-) + CTP <-> D-tagatofuranose 1,6-bisphosphate(4-) + CDP + H+ in the cytoplasm. CTP:D-Tagatose 6-Phosphate 1-Phosphotransferase, encoded by LCALC10_RS07930.
- D-tagatofuranose 6-phosphate(2-) + ITP(3-) <-> D-tagatofuranose 1,6-bisphosphate(4-) + H+ + IDP(3-) in the cytoplasm. ITP:D-Tagatose 6-Phosphate 1-Phosphotransferase, encoded by LCALC10_RS07930.

Genes: WP_004559729.1, WP_003606089.1, LCALC10_RS05070, LCALC10_RS08065, WP_003604936.1, WP_003605385.1, WP_003606208.1, WP_003583296.1, WP_003567689.1, LCALC10_RS01775, LCALC10_RS10780, WP_003604507.1, WP_003605827.1, LCALC10_RS03420, WP_003593500.1, LCALC10_RS10185, WP_003563657.1, LCALC10_RS07930

Subsystem: Miscellaneous